One subsystem of EMBL GEMs Eubacterium ventriosum ATCC 27560, a genome-scale metabolic model of Eubacterium ventriosum ATCC 27560: 18 reactions and 27 genes.
The model file names no subsystems; reactions are grouped by the subsystem or pathway that their identifiers have in BiGG, VMH, KEGG or MetaCyc, so a group may be only a fragment of its pathway.

reaction | equation | compartment | EC | gene rule | PMID
Enolase | D-Glycerate 2-phosphate ⇌ H2O + Phosphoenolpyruvate | cytosol | 4.2.1.11 | eno [WP_005363870_1] or eno [WP_005363919_1] | -
Pyruvate kinase | ADP + H+ + Phosphoenolpyruvate → ATP + Pyruvate | cytosol | 2.7.1.40 | pyk [WP_005362100_1] | -
L-lactate dehydrogenase | L-Lactate + NAD+ ⇌ H+ + NADH + Pyruvate | cytosol | 1.1.1.27 | NQ558_RS06545 [WP_005363661_1] | -
Phosphoenolpyruvate synthase | ATP + H2O + Pyruvate → AMP + 2 H+ + Phosphoenolpyruvate + Phosphate | cytosol | 2.7.9.2 | NQ558_RS09050 [WP_050750923_1] | -
Phosphoglycerate mutase | D-Glycerate 2-phosphate ⇌ 3-Phospho-D-glycerate | cytosol | 5.4.2.12 | NQ558_RS05075 [WP_005359047_1] or NQ558_RS10700 [WP_005360457_1] or gpmI [WP_005363866_1] or NQ558_RS11675 [WP_040446260_1] | -
Phosphoglycerate kinase | 3-Phospho-D-glycerate + ATP ⇌ 3-Phospho-D-glyceroyl phosphate + ADP | cytosol | 2.7.2.3 | NQ558_RS06985 [WP_005363860_1] | -
Glyceraldehyde-3-phosphate dehydrogenase | Glyceraldehyde 3-phosphate + NAD+ + Phosphate ⇌ 3-Phospho-D-glyceroyl phosphate + H+ + NADH | cytosol | 1.2.1.59 | gap [WP_005363858_1] | -
Fructose-bisphosphate aldolase | D-Fructose 1,6-bisphosphate ⇌ Dihydroxyacetone phosphate + Glyceraldehyde 3-phosphate | cytosol | 4.1.2.13 | fba [WP_005363179_1] | -
Triose-phosphate isomerase | Dihydroxyacetone phosphate ⇌ Glyceraldehyde 3-phosphate | cytosol | 5.3.1.1 | tpiA [WP_005363862_1] | -
Glucose-6-phosphate phosphatase | D-Glucose 6-phosphate + H2O → D-Glucose + Phosphate | cytosol | 3.1.3.9 | NQ558_RS09025 [WP_005358625_1] or NQ558_RS11655 [WP_005360054_1] or NQ558_RS11045 [WP_005360310_1] or NQ558_RS02680 [WP_005361369_1] | -
Hexokinase (D-glucose:ATP) | ATP + D-Glucose → ADP + D-Glucose 6-phosphate + H+ | cytosol | 2.7.1.2 | NQ558_RS05350 [WP_005358910_1] or NQ558_RS12705 [WP_005362144_1] | -
Glucose-6-phosphate isomerase | D-Glucose 6-phosphate ⇌ D-Fructose 6-phosphate | cytosol | 5.3.1.9 | NQ558_RS02690 [WP_005361361_1] | -
Phosphofructokinase | ATP + D-Fructose 6-phosphate → ADP + D-Fructose 1,6-bisphosphate + H+ | cytosol | 2.7.1.11 | NQ558_RS04380 [WP_005363181_1] or NQ558_RS07810 [WP_040447087_1] | -
1,4-alpha-glucan branching enzyme (glycogen -> bglycogen) | Glycogen → Branching glycogen | cytosol | 2.4.1.18 | glgB [WP_005361976_1] | -
Glycogen phosphorylase | Branching glycogen + Phosphate → D-Glucose 1-phosphate | cytosol | 2.4.1.1 | NQ558_RS07125 [WP_005363908_1] or WP_040446241.1 | -
Glucose-1-phosphate adenylyltransferase | ATP + D-Glucose 1-phosphate + H+ → ADPglucose + Diphosphate | cytosol | 2.7.7.27 | NQ558_RS01310 [WP_005362462_1] or glgD [WP_005362464_1] | -
Glycogen synthase (ADPGlc) | ADPglucose → ADP + Glycogen + H+ | cytosol | 2.4.1.21 | glgA [WP_005362872_1] | -
Glycogen phosphorylase | Glycogen + Phosphate → D-Glucose 1-phosphate | cytosol | - | glgB [WP_005361976_1] or NQ558_RS07125 [WP_005363908_1] or WP_040446241.1 | -

Genes: eno, fba, NQ558_RS09025, NQ558_RS11655, NQ558_RS11045, NQ558_RS02680, gap, glgB, NQ558_RS07125, WP_040446241.1, glgA, NQ558_RS01310, glgD, NQ558_RS05350, NQ558_RS12705, NQ558_RS06545, NQ558_RS04380, NQ558_RS07810, NQ558_RS02690, NQ558_RS06985, NQ558_RS05075, NQ558_RS10700, gpmI, NQ558_RS11675, NQ558_RS09050, pyk, tpiA

Subsystem: Glycolysis / Gluconeogenesis